A KEGG organism pathway
Organism: Cellvibrio sp. PSBB023 (Prokaryotes > Bacteria > other Gammaproteobacteria > Cellvibrio)
Projected from a reference pathway through KEGG orthologs, so not all of it need apply to this organism.

## Reaction sequence 1
1) D-Ribulose 5-phosphate <=> D-Arabinose 5-phosphate. D-Arabinose 5-phosphate <=> D-Ribulose 5-phosphate (R01530, EC 5.3.1.13). Catalysed by arabinose-5-phosphate isomerase: B0D95_09335.
2) D-Arabinose 5-phosphate => 3-Deoxy-D-manno-octulosonate 8-phosphate. 3-Deoxy-D-manno-octulosonate 8-phosphate + Orthophosphate <=> Phosphoenolpyruvate + D-Arabinose 5-phosphate + H2O (R03254, EC 2.5.1.55). Catalysed by 2-dehydro-3-deoxyphosphooctonate aldolase (KDO 8-P synthase): B0D95_06875.
3) 3-Deoxy-D-manno-octulosonate 8-phosphate => 3-Deoxy-D-manno-octulosonate. 3-Deoxy-D-manno-octulosonate 8-phosphate + H2O <=> 3-Deoxy-D-manno-octulosonate + Orthophosphate (R03350, EC 3.1.3.45). Catalysed by 3-deoxy-D-manno-octulosonate 8-phosphate phosphatase (KDO 8-P phosphatase): B0D95_09340.
4) 3-Deoxy-D-manno-octulosonate => CMP-3-deoxy-D-manno-octulosonate. CTP + 3-Deoxy-D-manno-octulosonate <=> Diphosphate + CMP-3-deoxy-D-manno-octulosonate (R03351, EC 2.7.7.38). Catalysed by 3-deoxy-manno-octulosonate cytidylyltransferase (CMP-KDO synthetase): B0D95_02975.

## Reaction sequence 2
1) D-Glucose 1-phosphate => dTDP-glucose. dTTP + D-Glucose 1-phosphate <=> Diphosphate + dTDP-glucose (R02328, EC 2.7.7.24). Catalysed by glucose-1-phosphate thymidylyltransferase: B0D95_15760.
2) dTDP-glucose => dTDP-4-oxo-6-deoxy-D-glucose. dTDP-glucose <=> dTDP-4-oxo-6-deoxy-D-glucose + H2O (R06513, EC 4.2.1.46). Catalysed by dTDP-glucose 4,6-dehydratase: B0D95_15765.
3) dTDP-4-oxo-6-deoxy-D-glucose <=> dTDP-4-dehydro-beta-L-rhamnose (R06514, EC 5.1.3.13). Catalysed by dTDP-4-dehydrorhamnose 3,5-epimerase: B0D95_15750.
4) dTDP-4-dehydro-beta-L-rhamnose => dTDP-L-rhamnose. dTDP-L-rhamnose + NADP+ <=> dTDP-4-dehydro-beta-L-rhamnose + NADPH + H+ (R02777, EC 1.1.1.133). Catalysed by dTDP-4-dehydrorhamnose reductase: B0D95_15755, B0D95_18235.

## Reaction sequence 3
1) Sedoheptulose 7-phosphate <=> D-glycero-alpha-D-manno-Heptose 7-phosphate (R09769, EC 5.3.1.28). Catalysed by D-sedoheptulose 7-phosphate isomerase: B0D95_10815, B0D95_15715.
2) D-glycero-alpha-D-manno-Heptose 7-phosphate => D-glycero-alpha-D-manno-Heptose 1,7-bisphosphate. D-glycero-alpha-D-manno-Heptose 7-phosphate + ATP <=> D-glycero-alpha-D-manno-Heptose 1,7-bisphosphate + ADP (R09770, EC 2.7.1.168). Catalysed by D-glycero-alpha-D-manno-heptose-7-phosphate kinase: B0D95_15720.
3) D-glycero-alpha-D-manno-Heptose 1,7-bisphosphate => D-glycero-alpha-D-manno-Heptose 1-phosphate. D-glycero-alpha-D-manno-Heptose 1,7-bisphosphate + H2O <=> D-glycero-alpha-D-manno-Heptose 1-phosphate + Orthophosphate (R09771, EC 3.1.3.83). Catalysed by D-glycero-D-manno-heptose 1,7-bisphosphate phosphatase: B0D95_15130.
4) D-glycero-alpha-D-manno-Heptose 1-phosphate => GDP-D-glycero-alpha-D-manno-heptose. D-glycero-alpha-D-manno-Heptose 1-phosphate + GTP <=> GDP-D-glycero-alpha-D-manno-heptose + Diphosphate (R09772, EC 2.7.7.71). Catalysed by D-glycero-alpha-D-manno-heptose 1-phosphate guanylyltransferase: B0D95_15710.

## Reaction sequence 4 (genes listed for only part of it)
1) Sedoheptulose 7-phosphate <=> D-glycero-beta-D-manno-Heptose 7-phosphate (R05645, EC 5.3.1.28). Catalysed by D-sedoheptulose 7-phosphate isomerase: B0D95_10815, B0D95_15715.
2) D-glycero-beta-D-manno-Heptose 7-phosphate => D-glycero-beta-D-manno-Heptose 1,7-bisphosphate. ATP + D-glycero-beta-D-manno-Heptose 7-phosphate <=> ADP + D-glycero-beta-D-manno-Heptose 1,7-bisphosphate (R05646, EC 2.7.1.167). Catalysed by D-beta-D-heptose 7-phosphate kinase / D-beta-D-heptose 1-phosphate adenosyltransferase: B0D95_16980.
3) D-glycero-beta-D-manno-Heptose 1,7-bisphosphate => D-glycero-beta-D-manno-Heptose 1-phosphate. D-glycero-beta-D-manno-Heptose 1,7-bisphosphate + H2O <=> D-glycero-beta-D-manno-Heptose 1-phosphate + Orthophosphate (R05647, EC 3.1.3.82). Catalysed by D-glycero-D-manno-heptose 1,7-bisphosphate phosphatase: B0D95_15130.
4) D-glycero-beta-D-manno-Heptose 1-phosphate => ADP-D-glycero-beta-D-manno-heptose. ATP + D-glycero-beta-D-manno-Heptose 1-phosphate <=> Diphosphate + ADP-D-glycero-beta-D-manno-heptose (R05644, EC 2.7.7.70). Catalysed by D-beta-D-heptose 7-phosphate kinase / D-beta-D-heptose 1-phosphate adenosyltransferase: B0D95_16980.
5) ADP-D-glycero-beta-D-manno-heptose => ADP-L-glycero-beta-D-manno-heptose. Reaction R05176. No gene is listed for this step.

## Reaction sequence 5 (genes listed for only part of it)
1) UDP-N-acetyl-alpha-D-glucosamine => UDP-N-acetyl-2-amino-2-deoxy-D-glucuronate. UDP-N-acetyl-alpha-D-glucosamine + 2 NAD+ + H2O <=> UDP-N-acetyl-2-amino-2-deoxy-D-glucuronate + 2 NADH + 2 H+ (R00421, EC 1.1.1.136). Catalysed by UDP-N-acetyl-D-glucosamine/UDP-N-acetyl-D-galactosamine dehydrogenase: B0D95_15805.
2) UDP-N-acetyl-2-amino-2-deoxy-D-glucuronate <=> UDP-N-acetyl-D-galactosaminuronic acid. Reaction R08706. No gene is listed for this step.
3) From the substrate of step 1: UDP-N-acetyl-alpha-D-glucosamine => UDP-N-acetyl-D-galactosamine. Reaction R00418. No gene is listed for this step.
4) UDP-N-acetyl-D-galactosamine => UDP-N-acetyl-D-galactosaminuronic acid. UDP-N-acetyl-D-galactosamine + 2 NAD+ + H2O <=> UDP-N-acetyl-D-galactosaminuronic acid + 2 NADH + 2 H+ (R06894, EC 1.1.1.-). Catalysed by UDP-N-acetyl-D-glucosamine/UDP-N-acetyl-D-galactosamine dehydrogenase: B0D95_15805.

## Further reactions
- UDP-N-acetyl-alpha-D-glucosamine => UDP-2-acetamido-4-dehydro-2,6-dideoxyglucose. UDP-N-acetyl-alpha-D-glucosamine <=> UDP-2-acetamido-4-dehydro-2,6-dideoxyglucose + H2O (R10266, EC 4.2.1.135). Catalysed by UDP-N-acetylglucosamine 4,6-dehydratase: B0D95_15635.
- UDP-glucose => UDP-glucuronate. UDP-glucose + H2O + 2 NAD+ <=> UDP-glucuronate + 2 NADH + 2 H+ (R00286, EC 1.1.1.22). Catalysed by UDPglucose 6-dehydrogenase: B0D95_15770.
- D-Mannose 1-phosphate <=> GDP-mannose. GTP + D-Mannose 1-phosphate <=> Diphosphate + GDP-mannose (R00885, EC 2.7.7.13). Catalysed by mannose-1-phosphate guanylyltransferase: B0D95_15780.
- D-Glucose 1-phosphate <=> UDP-glucose. UTP + D-Glucose 1-phosphate <=> Diphosphate + UDP-glucose (R00289, EC 2.7.7.9). Catalysed by UTP--glucose-1-phosphate uridylyltransferase: B0D95_04260.
- N-Acetyl-alpha-D-glucosamine 1-phosphate => UDP-N-acetyl-alpha-D-glucosamine. UTP + N-Acetyl-alpha-D-glucosamine 1-phosphate <=> Diphosphate + UDP-N-acetyl-alpha-D-glucosamine (R00416, EC 2.7.7.23). Catalysed by bifunctional UDP-N-acetylglucosamine pyrophosphorylase / glucosamine-1-phosphate N-acetyltransferase: B0D95_14685.

Name of this pathway: O-Antigen nucleotide sugar biosynthesis - Cellvibrio sp. PSBB023
KEGG pathway ceb00541
Class: Metabolism > Glycan biosynthesis and metabolism

## Modules complete in this genome
- CMP-KDO biosynthesis, ribulose-5P => CMP-KDO (M00063)
- dTDP-L-Rha biosynthesis, Glc-1P => dTDP-L-Rha (M00793)
- GDP-DDmanHep biosynthesis, sedoheptulose-7P => GDP-DDmanHep (M01028)
